Fatty acid biosynthesis in Gardnerella vaginalis
Subsystem of 2702.174 (emmamglass/bacterialvaginosis_interactions), a genome-scale metabolic model of Gardnerella vaginalis. It holds 34 reactions and 6 genes.
The model file names no subsystems; reactions are grouped by the subsystem or pathway that their identifiers have in BiGG, VMH, KEGG or MetaCyc, so a group may be only a fragment of its pathway.
Gene identifiers with a prefix, such as gva:HMPREF0424_1199, appear to be sequence matches in KEGG and can belong to other species.

1. ACCOACr (rxn38011_c), EC 6.4.1.2
   ATP + Acetyl-CoA + H2CO3 => Malonyl-CoA + ADP + Phosphate + H+  (cytosol)
   Genes: gva:HMPREF0424_1199

2. FabD (rxn30156_c), EC 2.3.1.39, 2.3.1.85, 2.3.1.86
   H+ + Malonyl-CoA + ACP <=> CoA + Malonyl-acyl-carrierprotein-  (cytosol)
   Genes: gva:HMPREF0424_1197

3. 3-oxoacyl-[acyl-carrier-protein] synthase (rxn31276_c), EC 2.3.1.179, 2.3.1.180, 2.3.1.41
   Myristoyl-ACP + Malonyl-acyl-carrierprotein- <=> 3-oxohexadecanoyl-acp + CO2 + ACP  (cytosol)
   Genes: gva:HMPREF0424_1197

4. (3R)-3-Hydroxypalmitoyl-[acyl-carrier-protein]:NADP+ oxidoreductase (rxn31257_c), EC 1.1.1.100, 2.3.1.85, 2.3.1.86
   R-3-hydroxypalmitoyl-acyl-carrierprotein- + NADP + 2 H+ <=> NADPH + 3-oxohexadecanoyl-acp  (cytosol)
   Genes: gva:HMPREF0424_1197

5. Acetoacetyl-[Acyl-Carrier Protein] Synthase (rxn37965_c), EC 2.3.1.179, 2.3.1.180, 2.3.1.41
   Acetyl-ACP + Malonyl-acyl-carrierprotein- <=> Acetoacetyl-ACP + CO2 + ACP  (cytosol)
   Genes: gva:HMPREF0424_1197

6. (3R)-3-Hydroxybutanoyl-[acyl-carrier protein]:NADP+ oxidoreductase (rxn31254_c), EC 1.1.1.100, 2.3.1.85, 2.3.1.86
   (R)-3-Hydroxybutanoyl-[acyl-carrier protein] + NADP <=> NADPH + Acetoacetyl-ACP  (cytosol)
   Genes: gva:HMPREF0424_1197

7. 3-Oxoacyl-[Acyl-Carrier-Protein] Synthase Homolog (rxn30096_c), EC 2.3.1.-, 2.3.1.179, 2.3.1.41
   hexadecanoyl-acp + H+ + Malonyl-acyl-carrierprotein- <=> 3-Oxostearoyl-[acp] + CO2 + ACP  (cytosol)
   Genes: gva:HMPREF0424_1197

8. Beta-Ketoacyl-Acp Synthetase (rxn38490_c), EC 2.3.1.179, 2.3.1.180, 2.3.1.41
   Dodecanoyl-ACP + Malonyl-acyl-carrierprotein- <=> CO2 + 3-oxotetradecanoyl-acp + ACP  (cytosol)
   Genes: gva:HMPREF0424_1197

9. 3-Oxo-Meristoyl-[Acyl-Carrier Protein] Reductase (rxn38492_c), EC 1.1.1.100, 2.3.1.85, 2.3.1.86
   HMA + NADP <=> 3-oxotetradecanoyl-acp + NADPH  (cytosol)
   Genes: gva:HMPREF0424_1197

10. 3-oxo-dodecanoyl-[acyl-carrier protein] synthase (rxn38487_c), EC 2.3.1.179, 2.3.1.180, 2.3.1.41
   Decanoyl-ACP + Malonyl-acyl-carrierprotein- <=> CO2 + 3-oxododecanoyl-acp + ACP  (cytosol)
   Genes: gva:HMPREF0424_1197

11. 3-Oxo-Dodecanoyl-[Acyl-Carrier Protein] Reductase (rxn38489_c), EC 1.1.1.100, 2.3.1.85, 2.3.1.86
   D-3-Hydroxydodecanoyl-[acp] + NADP <=> 3-oxododecanoyl-acp + NADPH  (cytosol)
   Genes: gva:HMPREF0424_1197

12. 3-oxo-decanoyl-[acyl-carrier protein] synthase (rxn38486_c), EC 2.3.1.179, 2.3.1.180, 2.3.1.41
   Octanoyl-ACP + Malonyl-acyl-carrierprotein- <=> 3-oxodecanoyl-acp + CO2 + ACP  (cytosol)
   Genes: gva:HMPREF0424_1197

13. (3R)-3-Hydroxydecanoyl-[acyl-carrier-protein]:NADP+ oxidoreductase (rxn31255_c), EC 1.1.1.100, 2.3.1.85, 2.3.1.86
   (R)-3-Hydroxydecanoyl-[acyl-carrier protein] + NADP <=> NADPH + H+ + 3-oxodecanoyl-acp  (cytosol)
   Genes: gva:HMPREF0424_1197

14. 3-oxoacyl-[acyl-carrier-protein] synthase III, beta-ketoacyl-ACP synthase III / 3-ketoacyl-acyl carrier protein synthase III (KAS III) (rxn31225_c), EC 2.3.1.179, 2.3.1.180, 2.3.1.38
   Acetyl-CoA + ACP <=> CoA + Acetyl-ACP  (cytosol)
   Genes: gva:HMPREF0424_1197

15. 3-oxo-hexanoyl-[acyl-carrier protein] synthase (rxn38482_c), EC 2.3.1.179, 2.3.1.180, 2.3.1.41
   Butyryl-ACP + Malonyl-acyl-carrierprotein- <=> 3-Oxohexanoyl-[acp] + CO2 + ACP  (cytosol)
   Genes: gva:HMPREF0424_1197

16. 3-Hydroxyhexanoyl-[Acyl-Carrier Protein] Reductase (rxn38484_c), EC 1.1.1.100, 2.3.1.85, 2.3.1.86
   NADP + D-3-Hydroxyhexanoyl-[acp] <=> NADPH + 3-Oxohexanoyl-[acp]  (cytosol)
   Genes: gva:HMPREF0424_1197

17. 3-oxo-octanoyl-[acyl-carrier protein] synthase (rxn38485_c), EC 2.3.1.179, 2.3.1.180, 2.3.1.41
   H+ + Hexanoyl-ACP + Malonyl-acyl-carrierprotein- <=> CO2 + 3-oxooctanoyl-acp + ACP  (cytosol)
   Genes: gva:HMPREF0424_1197

18. (3R)-3-Hydroxyoctanoyl-[acyl-carrier-protein]:NADP+ oxidoreductase (rxn31256_c), EC 1.1.1.100, 2.3.1.85, 2.3.1.86
   (R)-3-Hydroxyoctanoyl-[acyl-carrier protein] + NADP <=> 3-oxooctanoyl-acp + NADPH + H+  (cytosol)
   Genes: gva:HMPREF0424_1197

19. [Acyl-Carrier-Protein] Acetyltransferase (rxn05458_c)
   CoA + H+ + hexadecanoyl-acp <=> Palmitoyl-CoA + ACP  (cytosol)

20. Acyl-Coenzyme A Ligase (rxn37337_c), EC 6.2.1.3
   Palmitate + ATP + CoA => Palmitoyl-CoA + PPi + AMP + H+  (cytosol)
   Genes: gva:HMPREF0424_0812 or gva:HMPREF0424_0860 or gva:HMPREF0424_0949

21. Trans Dodec-2-Enoyl-[Acp] Reductase (rxn25749_c), EC 1.3.1.9, 2.3.1.86
   Dodecanoyl-ACP + NAD <=> (2E)-Dodecenoyl-[acp] + NADH + 2 H+  (cytosol)
   Genes: gva:HMPREF0424_1197 or sgy:Sgly_3035

22. Fatty-Acid Synthase (rxn31325_c), EC 2.3.1.85, 2.3.1.86, 4.2.1.58
   D-3-Hydroxydodecanoyl-[acp] <=> H2O + (2E)-Dodecenoyl-[acp]  (cytosol)
   Genes: gva:HMPREF0424_1197

23. 2enoyl-acp reductase (c10:0) (rxn31272_c), EC 1.3.1.9, 2.3.1.86
   Decanoyl-ACP + NAD <=> (2E)-Decenoyl-[acp] + NADH + 2 H+  (cytosol)
   Genes: gva:HMPREF0424_1197 or sgy:Sgly_3035

24. Fatty-Acid Synthase (rxn31324_c), EC 2.3.1.85, 2.3.1.86, 4.2.1.58
   (R)-3-Hydroxydecanoyl-[acyl-carrier protein] <=> H2O + H+ + (2E)-Decenoyl-[acp]  (cytosol)
   Genes: gva:HMPREF0424_1197

25. Fatty-Acid Synthase (rxn31323_c), EC 2.3.1.85, 2.3.1.86, 4.2.1.58
   (R)-3-Hydroxyoctanoyl-[acyl-carrier protein] <=> (2E)-Octenoyl-[acp] + H2O  (cytosol)
   Genes: gva:HMPREF0424_1197

26. Trans Oct-2-Enoyl-[Acp] Reductase (rxn25746_c), EC 1.3.1.9, 2.3.1.86
   Octanoyl-ACP + NAD <=> NADH + H+ + (2E)-Octenoyl-[acp]  (cytosol)
   Genes: gva:HMPREF0424_1197 or sgy:Sgly_3035

27. Fatty-Acid Synthase (rxn31326_c), EC 2.3.1.85, 2.3.1.86, 4.2.1.59
   HMA <=> (2E)-Tetradecenoyl-[acp] + H2O  (cytosol)
   Genes: gva:HMPREF0424_1197

28. C-acyltransferase(decarboxylating, oxoacyl- and enoyl-reducing) (rxn31275_c), EC 1.3.1.9, 2.3.1.86
   NAD + Myristoyl-ACP <=> NADH + 2 H+ + (2E)-Tetradecenoyl-[acp]  (cytosol)
   Genes: gva:HMPREF0424_1197 or sgy:Sgly_3035

29. 2enoyl-acp reductase (c16:0) (rxn31277_c), EC 1.3.1.9, 2.3.1.86
   NAD + hexadecanoyl-acp <=> (2E)-Hexadecenoyl-[acp] + NADH + H+  (cytosol)
   Genes: gva:HMPREF0424_1197 or sgy:Sgly_3035

30. Fatty-Acid Synthase (rxn31327_c), EC 2.3.1.85, 2.3.1.86, 4.2.1.61
   2 H+ + R-3-hydroxypalmitoyl-acyl-carrierprotein- <=> H2O + (2E)-Hexadecenoyl-[acp]  (cytosol)
   Genes: gva:HMPREF0424_1197

31. Trans Hex-2-Enoyl-[Acp]-Reductase (rxn25745_c), EC 1.3.1.9, 2.3.1.86
   Hexanoyl-ACP + NAD <=> (2E)-Hexenoyl-[acp] + NADH + H+  (cytosol)
   Genes: gva:HMPREF0424_1197 or sgy:Sgly_3035

32. Fatty-Acid Synthase (rxn31322_c), EC 2.3.1.85, 2.3.1.86, 4.2.1.58
   D-3-Hydroxyhexanoyl-[acp] <=> H2O + (2E)-Hexenoyl-[acp]  (cytosol)
   Genes: gva:HMPREF0424_1197

33. 2enoyl-acp reductase (c4:0) (rxn31253_c), EC 1.3.1.9, 2.3.1.86
   Butyryl-ACP + NAD <=> But-2-enoyl-[acyl-carrier protein] + NADH + 2 H+  (cytosol)
   Genes: gva:HMPREF0424_1197 or sgy:Sgly_3035

34. Crotonoyl-[Acyl-Carrier-Protein] Hydratase (rxn31321_c), EC 4.2.1.58
   (R)-3-Hydroxybutanoyl-[acyl-carrier protein] <=> H2O + But-2-enoyl-[acyl-carrier protein]  (cytosol)
   Genes: gva:HMPREF0424_1197